SRR9220337.asm1 (Gibbons-Lab/2021_microbiome_course_data): Folate biosynthesis
Organism: an organism or community that the file does not name
5 reactions and 5 genes.
The model file names no subsystems; reactions are grouped by the subsystem or pathway that their identifiers have in BiGG, VMH, KEGG or MetaCyc, so a group may be only a fragment of its pathway.

1. Dihydrofolate:NAD+ oxidoreductase, EC 1.5.1.3
   Folate + H+ + NADH => 7,8-Dihydrofolate + NAD+  (cytosol)
   Genes: k141_551_63 or k141_624_33

2. Dihydroneopterin aldolase
   Dihydroneopterin => 2 Amino 4 hydroxy 6 hydroxymethyl 7 8 dihydropteridine + Glycolaldehyde  (cytosol)
   Genes: k141_296_21 or k141_624_122

3. Dihydropteroate synthase
   2 Amino 4 hydroxy 6 hydroxymethyl 7 8 dihydropteridine + 4-Aminobenzoate => Dihydropteroate + H2O  (cytosol)
   Genes: k141_289_91

4. 5,6,7,8-Tetrahydrofolate:NAD+ oxidoreductase, EC 1.5.1.3
   Folate + 2 H+ + 2 NADH => 2 NAD+ + 5,6,7,8-Tetrahydrofolate  (cytosol)
   Genes: k141_551_63 or k141_624_33

5. 5,6,7,8-Tetrahydrofolate:NADP+ oxidoreductase, EC 1.5.1.3
   Folate + 2 H+ + 2 NADPH => 2 NADP+ + 5,6,7,8-Tetrahydrofolate  (cytosol)
   Genes: k141_551_63 or k141_624_33